C4 photosynthetic carbon assimilation cycle, NAD-ME type in Ectocarpus
Subsystem of fwgem Ectocarpus sp6 SP, a genome-scale metabolic model of Ectocarpus. It holds 9 reactions and 23 genes.

1. (S)-Malate:NADP+ oxidoreductase(oxaloacetate-decarboxylating) (1.1.1.39-RXN)
   (S)-malate + NAD+ => NADH + pyruvate + CO2  (cytosol)
   Genes: (Ecto_sp6_S_contig147_3877_1) or (Ecto_sp6_S_contig68_15691_1) or (Ecto_sp6_S_contig10_633_1)

2. L-Alanine:2-oxoglutarate aminotransferase (ALANINE-AMINOTRANSFERASE-RXN)
   2-oxoglutarate + L-alanine <=> L-glutamate + pyruvate  (cytosol)
   Genes: (Ecto_sp6_S_contig138_3366_1) or (Ecto_sp6_S_contig5_13224_1) or (Ecto_sp6_S_contig5_13223_1) or (Ecto_sp6_S_contig5_13223_1 and Ecto_sp6_S_contig5_13224_1)

3. L-Aspartate:2-oxoglutarate aminotransferase (ASPAMINOTRANS-RXN)
   L-aspartate + 2-oxoglutarate <=> oxaloacetate + L-glutamate  (cytosol)
   Genes: (Ecto_sp6_S_contig5_13217_1) or (Ecto_sp6_S_contig57_14301_1) or (Ecto_sp6_S_contig94_18549_1)

4. L-Aspartate:2-oxoglutarate aminotransferase (RXN-13697)
   2-oxoglutarate + L-aspartate <=> oxaloacetate + L-glutamate  (cytosol)
   Genes: (Ecto_sp6_S_contig5_13217_1) or (Ecto_sp6_S_contig57_14301_1) or (Ecto_sp6_S_contig94_18549_1)

5. L-Alanine:2-oxoglutarate aminotransferase (RXN-13698)
   2-oxoglutarate + L-alanine <=> L-glutamate + pyruvate  (cytosol)
   Genes: (Ecto_sp6_S_contig5_13223_1 and Ecto_sp6_S_contig5_13224_1) or (Ecto_sp6_S_contig138_3366_1) or (Ecto_sp6_S_contig5_13224_1) or (Ecto_sp6_S_contig5_13223_1)

6. ATP:pyruvate,orthophosphate phosphotransferase (PYRUVATEORTHOPHOSPHATE-DIKINASE-RXN)
   pyruvate + phosphate + ATP <=> H+ + phosphoenolpyruvate + AMP + diphosphate  (cytosol)
   Genes: (Ecto_sp6_S_contig44_12284_1) or (Ecto_sp6_S_contig44_12284_1 and Ecto_sp6_S_contig92_18442_1) or (Ecto_sp6_S_contig92_18442_1)

7. phosphoenolpyruvate carboxylase (PEPCARBOX-RXN)
   phosphoenolpyruvate + hydrogencarbonate => oxaloacetate + phosphate  (cytosol)
   Genes: (Ecto_sp6_S_contig64_15309_1) or (Ecto_sp6_S_contig27_8229_1)

8. (S)-malate:NAD+ oxidoreductase (MALATE-DEH-RXN)
   (S)-malate + NAD+ <=> oxaloacetate + NADH + H+  (cytosol)
   Genes: (Ecto_sp6_S_contig25_7593_1) or (Ecto_sp6_S_contig41_12001_1) or (Ecto_sp6_S_contig156_4311_1) or (Ecto_sp6_S_contig19_5489_1)

9. Carbonic acid hydro-lyase (RXN0-5224)
   hydrogencarbonate + H+ <=> CO2 + H2O  (cytosol)
   Genes: (Ecto_sp6_S_contig11_1319_1) or (Ecto_sp6_S_contig33_9982_1) or (Ecto_sp6_S_contig5_13124_1) or (Ecto_sp6_S_contig47_12732_1) or (Ecto_sp6_S_contig47_12732_1 and Ecto_sp6_S_contig33_9982_1) or (Ecto_sp6_S_contig96_18633_1) or (Ecto_sp6_S_contig41_11969_1)